Path2Models BMID000000142684: Naphthalene degradation
Organism: Desulfosporosinus acidiphilus (strain DSM 22704 / JCM 16185 / SJ4)
2 reactions and 1 gene.
The model assigns no subsystems; reactions are grouped by the KEGG pathway of their KEGG reaction, so a group may be only a fragment of its pathway. Arrows are two-way because the pipeline did not curate directions.

1. 1-hydroxymethylnaphthalene:NAD+ oxidoreductase, EC 1.1.1.1
   H(+) + NADH(2-) + 1-naphthaldehyde ⇌ (1-naphthyl)methanol + NAD(+)  (intracellular)
   Genes: Desaci_2699

2. (2-naphthyl)methanol:NAD+ oxidoreductase, EC 1.1.1.1, 1.1.1.90
   H(+) + NADH(2-) + 2-naphthaldehyde ⇌ (2-naphthyl)methanol + NAD(+)  (intracellular)
   Genes: Desaci_2699